Arginine and Proline Metabolism in Clostridioides difficile CD196
Subsystem of CD196 (qBioTurin/EpiCell_CDifficile), a genome-scale metabolic model of Clostridioides difficile CD196. It holds 20 reactions and 39 genes.

1. 5-deoxyadenosine nuclosidase (5DOAN)
   H2O + 5-Deoxyadenosine -> 5-deoxyribose + Adenine  (cytosol)

2. N-acetylornithine carbamoyltransferase (ACOCT)
   Carbamoyl phosphate + N(2)-acetyl-L-ornithine -> phosphate + N-Acetyl-L-citrulline  (cytosol)
   Genes: 645462.11.peg.2015

3. acetylornithine transaminase (ACOTA), EC 2.6.1.11
   2-Oxoglutarate + N(2)-acetyl-L-ornithine <-> L-glutamate(1-) + 2-acetamido-5-oxopentanoate  (cytosol)
   Genes: 645462.11.peg.2016

4. ornithine transacetylase (ORNTAC), EC 2.3.1.35
   L-glutamate(1-) + N(2)-acetyl-L-ornithine <-> N-acetyl-L-glutamate(2-) + Ornithine  (cytosol)
   Genes: 645462.11.peg.155 or 645462.11.peg.2018 or 645462.11.peg.2067 or 645462.11.peg.3185 or 645462.11.peg.327

5. acetylglutamate kinase (ACGK), EC 2.7.2.8
   ATP + N-acetyl-L-glutamate(2-) -> N-acetyl-L-gamma-glutamyl phosphate(3-) + ADP  (cytosol)
   Genes: 645462.11.peg.2017

6. ornithine cyclodeaminase (ORNCD), EC 4.3.1.12
   Ornithine -> Ammonium + L-proline  (cytosol)
   Genes: 645462.11.peg.507 or 645462.11.peg.264

7. L-ProlineNADP+ 5-oxidoreductase (P5CRyr)
   NADP+ + L-proline <-> 2 H+ + NADPH + 1-Pyrroline-5-carboxylate  (cytosol)
   Genes: 645462.11.peg.1431 or 645462.11.peg.3296

8. L-ProlineNAD+ 5-oxidoreductase (PRO1x), EC 1.5.1.2, 1.5.99.8
   NAD+ + L-proline -> 2 H+ + NADH + 1-Pyrroline-5-carboxylate  (cytosol)
   Genes: 645462.11.peg.1431 or 645462.11.peg.3296

9. Proline dehydrogenase (PROD2), EC 1.5.-.-, 1.5.99.8
   FAD + L-proline -> H+ + FADH2 + 1-Pyrroline-5-carboxylate  (cytosol)

10. proline racemase (PROLR)
   L-proline <-> D-proline  (cytosol)
   Genes: 645462.11.peg.3248

11. 5-Aminopentanoate:lipoate oxidoreductase (cyclizing) (5APTLPO)
   5-Aminopentanoate + Lipoate <-> H+ + D-proline + dihydrolipoate  (cytosol)
   Genes: (645462.11.peg.3251 or 645462.11.peg.3256 or 645462.11.peg.3250) or (645462.11.peg.3252 or 645462.11.peg.3254) or (645462.11.peg.3251 or 645462.11.peg.3256 or 645462.11.peg.3250)

12. D-proline reductase (PRO_DR)
   H+ + NADH + D-proline -> NAD+ + 5-Aminopentanoate  (cytosol)

13. Adenosylmethionine decarboxylase (ADMDCr)
   H+ + S-Adenosyl-L-methionine <-> CO2 + S-Adenosylmethioninamine  (cytosol)
   Genes: 645462.11.peg.883

14. allophanate hydrolase (ALPHNH), EC 3.5.1.54
   3 H+ + H2O + Allophanate -> 2 CO2 + 2 Ammonium  (cytosol)
   Genes: 645462.11.peg.1313 and 645462.11.peg.1314

15. arginine decarboxylase (ARGDC), EC 4.1.1.19
   H+ + L-argininium(1+) -> CO2 + agmatinium(2+)  (cytosol)
   Genes: 645462.11.peg.3555 or 645462.11.peg.882

16. agmatinase (AGMT), EC 3.5.3.11
   H2O + agmatinium(2+) -> Putrescine + Urea  (cytosol)
   Genes: 645462.11.peg.885

17. L-erythro-4-Hydroxyglutamate:2-oxoglutarate aminotransferase (EHGLAT), EC 2.6.1.23
   2-Oxoglutarate + erythro-4-hydroxy-L-glutamate(1-) -> L-glutamate(1-) + 4-hydroxy-2-oxoglutarate(2-)  (cytosol)
   Genes: 645462.11.peg.998 or 645462.11.peg.2479 or 645462.11.peg.3424 or 645462.11.peg.2834 or 645462.11.peg.1261 or 645462.11.peg.2240 or 645462.11.peg.2365 or 645462.11.peg.121 or 645462.11.peg.1335 or 645462.11.peg.2273 or 645462.11.peg.3354

18. 2-dehydro-3-deoxy-phosphogluconate aldolase (DDPGA), EC 4.1.3.16, 4.1.3.42
   4-hydroxy-2-oxoglutarate(2-) <-> pyruvate + glyoxylate  (cytosol)
   Genes: (645462.11.peg.3678 or 645462.11.peg.3664) and 645462.11.peg.3664

19. methylthioadenosine nucleosidase (MTAN), EC 3.2.2.16, 3.2.2.9
   H2O + 5-Methylthioadenosine -> Adenine + 5-Methylthio-D-ribose  (cytosol)
   Genes: (645462.11.peg.2603 or 645462.11.peg.2567) and (645462.11.peg.2603 or 645462.11.peg.2567)

20. Proline dehydrogenase (trans-4-Hydroxy-L-proline) (PROD3)
   FAD + trans-4-hydroxy-L-proline <-> H+ + FADH2 + L-1-Pyrroline-3-hydroxy-5-carboxylate  (cytosol)